Pathway: Tryptophan metabolism - Streptomyces lydicus 103
KEGG pathway slc00380
Organism: Streptomyces lydicus 103 (Prokaryotes > Bacteria > Actinomycetota > Streptomyces)
Genes are placed on KEGG's reference pathway by orthology. The organism may not use every step.
Only part of this genome's gene assignments is listed here.
Class: Metabolism > Amino acid metabolism

[Reactions]
- L-Tryptophan => L-Formylkynurenine. L-Tryptophan + Oxygen <=> L-Formylkynurenine (R00678, EC 1.13.11.11). Catalysed by tryptophan 2,3-dioxygenase: SL103_01090.
- 5-Hydroxy-L-tryptophan => Serotonin. 5-Hydroxy-L-tryptophan <=> Serotonin + CO2 (R02701, EC 4.1.1.28). Catalysed by aromatic-L-amino-acid/L-tryptophan decarboxylase: SL103_05030.
- L-Tryptophan => Tryptamine. L-Tryptophan <=> Tryptamine + CO2 (R00685, EC 4.1.1.105, 4.1.1.28). Catalysed by aromatic-L-amino-acid/L-tryptophan decarboxylase: SL103_05030.
- 3-Hydroxyanthranilate => Cinnavalininate. 2 3-Hydroxyanthranilate + 4 Oxygen <=> Cinnavalininate + 2 Superoxide + 2 Hydrogen peroxide + 2 H+ (R02670, EC 1.11.1.21, 1.11.1.6). Catalysed by catalase: SL103_25225, SL103_29775, SL103_30580; catalase-peroxidase: SL103_16910, SL103_19200.
- Indole-3-acetaldehyde => Indole-3-acetate. Indole-3-acetaldehyde + NAD+ + H2O <=> Indole-3-acetate + NADH + H+ (R02678, EC 1.2.1.3). Catalysed by aldehyde dehydrogenase (NAD+): SL103_07570, SL103_10820, SL103_31135, SL103_33470.
- (Indol-3-yl)acetamide => Indole-3-acetate. (Indol-3-yl)acetamide + H2O <=> Indole-3-acetate + Ammonia (R03096, EC 3.5.1.4). Catalysed by amidase: SL103_10865, SL103_17575, SL103_23825, SL103_24510, SL103_27080.
- 3-Hydroxykynurenamine => 4,8-Dihydroxyquinoline. 3-Hydroxykynurenamine + Oxygen <=> 4,8-Dihydroxyquinoline + Ammonia + Hydrogen peroxide (R04907, EC 1.4.3.4). Catalysed by monoamine oxidase: SL103_21810.
- 2-Oxoadipate => Glutaryl-CoA. 2-Oxoadipate + CoA + NAD+ <=> Glutaryl-CoA + CO2 + NADH + H+ (R01933, EC 1.2.1.-). Catalysed by dihydrolipoyl dehydrogenase: SL103_08380.
- Glutaryl-CoA => Crotonoyl-CoA. Glutaryl-CoA + Electron-transferring flavoprotein <=> Crotonoyl-CoA + Reduced electron-transferring flavoprotein + CO2 (R02488, EC 1.3.8.6). Catalysed by glutaryl-CoA dehydrogenase: SL103_10520.
- Crotonoyl-CoA => (S)-3-Hydroxybutanoyl-CoA. (S)-3-Hydroxybutanoyl-CoA <=> Crotonoyl-CoA + H2O (R03026, EC 4.2.1.17). Catalysed by enoyl-CoA hydratase: SL103_28665; 3-hydroxyacyl-CoA dehydrogenase / enoyl-CoA hydratase / 3-hydroxybutyryl-CoA epimerase: SL103_23785.
- (S)-3-Hydroxybutanoyl-CoA => Acetoacetyl-CoA. (S)-3-Hydroxybutanoyl-CoA + NAD+ <=> Acetoacetyl-CoA + NADH + H+ (R01975, EC 1.1.1.35). Catalysed by 3-hydroxyacyl-CoA dehydrogenase / enoyl-CoA hydratase / 3-hydroxybutyryl-CoA epimerase: SL103_23785.
- Acetoacetyl-CoA => Acetyl-CoA. 2 Acetyl-CoA <=> CoA + Acetoacetyl-CoA (R00238, EC 2.3.1.16, 2.3.1.9). Catalysed by acetyl-CoA C-acetyltransferase: SL103_03885, SL103_07530, SL103_13425, SL103_15010, SL103_22275, SL103_23790, SL103_28945.
- 5-Hydroxykynurenine => 5-Hydroxykynurenamine. 5-Hydroxykynurenamine + CO2 <=> 5-Hydroxykynurenine (R04909, EC 4.1.1.28). Catalysed by aromatic-L-amino-acid/L-tryptophan decarboxylase: SL103_05030.
- 5-Hydroxykynurenamine => 4,6-Dihydroxyquinoline. 5-Hydroxykynurenamine + H2O + Oxygen <=> 4,6-Dihydroxyquinoline + Ammonia + Hydrogen peroxide + H2O (R04908, EC 1.4.3.4). Catalysed by monoamine oxidase: SL103_21810.
- Serotonin => 5-Hydroxyindoleacetaldehyde. Serotonin + H2O + Oxygen <=> 5-Hydroxyindoleacetaldehyde + Ammonia + Hydrogen peroxide (R02908, EC 1.4.3.4). Catalysed by monoamine oxidase: SL103_21810.
- 5-Hydroxyindoleacetaldehyde => 5-Hydroxyindoleacetate. 5-Hydroxyindoleacetaldehyde + NAD+ + H2O <=> 5-Hydroxyindoleacetate + H+ + NADH (R04903, EC 1.2.1.3). Catalysed by aldehyde dehydrogenase (NAD+): SL103_07570, SL103_10820, SL103_31135, SL103_33470.
- Melatonin => 6-Hydroxymelatonin. Melatonin + [Reduced NADPH---hemoprotein reductase] + Oxygen <=> 6-Hydroxymelatonin + [Oxidized NADPH---hemoprotein reductase] + H2O (R03629, EC 1.14.14.1). Catalysed by cytochrome P450 / NADPH-cytochrome P450 reductase: SL103_23185, SL103_24935.
- Tryptamine => Indole-3-acetaldehyde. Tryptamine + H2O + Oxygen <=> Indole-3-acetaldehyde + Ammonia + Hydrogen peroxide (R02173, EC 1.4.3.4). Catalysed by monoamine oxidase: SL103_21810.
